Phenylalanine, tyrosine and tryptophan biosynthesis in an organism or community that the file does not name
Subsystem of XR_BF (itsamit/BovineGut), a genome-scale metabolic model of an organism or community that the file does not name. It holds 40 reactions and 35 genes.
The model file names no subsystems; reactions are grouped by the subsystem or pathway that their identifiers have in BiGG, VMH, KEGG or MetaCyc, so a group may be only a fragment of its pathway.

- Shikimate + ATP ⇌ 3-phosphoshikimate + ADP + H+ in the c0bf. ATP:shikimate 3-phosphotransferase (EC 2.7.1.71), encoded by fig|6666666.1032887.peg.3744 or fig|6666666.1032887.peg.623.
- Phosphoenolpyruvate + 3-phosphoshikimate ⇌ Phosphate + 5-O--1-Carboxyvinyl-3-phosphoshikimate in the c0bf. Phosphoenolpyruvate:3-phosphoshikimate 5-O-(1-carboxyvinyl)-transferase (EC 2.5.1.19), no gene assigned.
- 5-O--1-Carboxyvinyl-3-phosphoshikimate → Phosphate + Chorismate in the c0bf. 5 O 1 Carboxyvinyl 3 phosphoshikimate phosphate lyase chorismate forming (EC 4.2.3.5), encoded by fig|6666666.1032887.peg.41.
- Chorismate + L-Glutamine → Anthranilate + Pyruvate + L-Glutamate + H+ in the c0bf. Chorismate pyruvate-lyase (amino-accepting) (EC 4.1.3.27), encoded by (fig|6666666.1032887.peg.937) and (fig|6666666.1032887.peg.938).
- Anthranilate + PRPP → PPi + H+ + N-5-phosphoribosyl-anthranilate in the c0bf. N 5 Phospho D ribosylanthranilate pyrophosphate phosphoribosyl transferase (EC 2.4.2.18), encoded by fig|6666666.1032887.peg.3305.
- N-5-phosphoribosyl-anthranilate ⇌ 1-(2-carboxyphenylamino)-1-deoxyribulose 5-phosphate in the c0bf. N-(5-Phospho-beta-D-ribosyl)anthranilate ketol-isomerase (EC 5.3.1.24), encoded by fig|6666666.1032887.peg.3303.
- H+ + 1-(2-carboxyphenylamino)-1-deoxyribulose 5-phosphate → H2O + CO2 + Indoleglycerol phosphate in the c0bf. 1 2 Carboxyphenylamino 1 deoxy D ribulose 5 phosphate carboxy lyasecyclizing (EC 4.1.1.48), encoded by fig|6666666.1032887.peg.3304.
- Indoleglycerol phosphate ⇌ Glyceraldehyde3-phosphate + indol in the c0bf. 1S 2R 1 C indol 3 ylglycerol 3 phosphate D glyceraldehyde 3 phosphate lyase (EC 4.1.2.8, 4.2.1.20), encoded by (fig|6666666.1032887.peg.3302) and (fig|6666666.1032887.peg.3301).
- L-Serine + indol → L-Tryptophan + H2O in the c0bf. L serine hydro lyase adding indole L tryptophan forming (EC 4.2.1.122, 4.2.1.20), encoded by (fig|6666666.1032887.peg.3302) and (fig|6666666.1032887.peg.3301).
- NH3 + Chorismate → H2O + Pyruvate + H+ + Anthranilate in the c0bf. chorismate pyruvate lyase amino accepting anthranilate forming (EC 4.1.3.27), encoded by (fig|6666666.1032887.peg.937) and (fig|6666666.1032887.peg.938).
- Chorismate → Prephenate in the c0bf. Chorismate pyruvatemutase (EC 5.4.99.5), no gene assigned.
- Prephenate + NAD → p-hydroxyphenylpyruvate + NADH + CO2 in the c0bf. Prephenate:NAD+ oxidoreductase(decarboxylating) (EC 1.3.1.12), encoded by fig|6666666.1032887.peg.2375.
- NADP + Prephenate → NADPH + CO2 + p-hydroxyphenylpyruvate in the c0bf. Prephenate:NADP+ oxidoreductase(decarboxylating) (EC 1.3.1.13), encoded by fig|6666666.1032887.peg.2375.
- H+ + Prephenate → Phenylpyruvate + H2O + CO2 in the c0bf. prephenate hydro lyase decarboxylating phenylpyruvate forming (EC 4.2.1.51, 4.2.1.91), encoded by fig|6666666.1032887.peg.957 or fig|6666666.1032887.peg.3545.
- Pretyrosine + Oxaloacetate ⇌ L-Aspartate + Prephenate in the c0bf. L arogenate 2 oxoglutarate aminotransferase (EC 2.6.1.57, 2.6.1.78), encoded by fig|6666666.1032887.peg.4031.
- H+ + Pretyrosine → H2O + CO2 + L-Phenylalanine in the c0bf. L arogenate hydro lyase decarboxylating L phenylalanine forming (EC 4.2.1.51, 4.2.1.91), encoded by fig|6666666.1032887.peg.3545.
- H2O + Phosphoenolpyruvate + D-Erythrose4-phosphate → Phosphate + DAHP in the c0bf. Phosphoenolpyruvate D erythrose 4 phosphate C 1 carboxyvinyltransferase phosphate hydrolysing 2 carboxy 2 oxoethyl forming (EC 2.5.1.54, 4.1.2.15), encoded by unknown genes and (fig|6666666.1032887.peg.923).
- DAHP → 5-Dehydroquinate + Phosphate in the c0bf. 2 Dehydro 3 deoxy D arabino heptonate 7 phosphate phosphate lyase cyclyzing (EC 4.2.3.4), encoded by fig|6666666.1032887.peg.1113.
- 5-Dehydroquinate → 3-Dehydroshikimate + H2O in the c0bf. 3-Dehydroquinate hydro-lyase (EC 4.2.1.10), encoded by fig|6666666.1032887.peg.622.
- NADP + Shikimate ⇌ NADPH + H+ + 3-Dehydroshikimate in the c0bf. Shikimate:NADP+ 3-oxidoreductase (EC 1.1.1.25, 1.1.1.282), no gene assigned.
- Shikimate + ATP ⇌ 3-phosphoshikimate + ADP + H+ in the c0pr. ATP:shikimate 3-phosphotransferase (EC 2.7.1.71), encoded by fig|6666666.670881.peg.2744.
- 3-phosphoshikimate + Phosphoenolpyruvate → 5-O--1-Carboxyvinyl-3-phosphoshikimate + Phosphate in the c0pr. Phosphoenolpyruvate 3 phosphoshikimate 5 O 1 carboxyvinyl transferase (EC 2.5.1.19), encoded by unknown gene.
- 5-O--1-Carboxyvinyl-3-phosphoshikimate → Phosphate + Chorismate in the c0pr. 5 O 1 Carboxyvinyl 3 phosphoshikimate phosphate lyase chorismate forming (EC 4.2.3.5), encoded by fig|6666666.670881.peg.558.
- Chorismate + L-Glutamine → Anthranilate + Pyruvate + L-Glutamate + H+ in the c0pr. Chorismate pyruvate-lyase (amino-accepting) (EC 4.1.3.27), encoded by fig|6666666.670881.peg.1530 and fig|6666666.670881.peg.1531.
- Anthranilate + PRPP → PPi + H+ + N-5-phosphoribosyl-anthranilate in the c0pr. N 5 Phospho D ribosylanthranilate pyrophosphate phosphoribosyl transferase (EC 2.4.2.18), encoded by fig|6666666.670881.peg.1532.
- N-5-phosphoribosyl-anthranilate ⇌ 1-(2-carboxyphenylamino)-1-deoxyribulose 5-phosphate in the c0pr. N-(5-Phospho-beta-D-ribosyl)anthranilate ketol-isomerase (EC 5.3.1.24), encoded by fig|6666666.670881.peg.1534.
- H+ + 1-(2-carboxyphenylamino)-1-deoxyribulose 5-phosphate → H2O + CO2 + Indoleglycerol phosphate in the c0pr. 1 2 Carboxyphenylamino 1 deoxy D ribulose 5 phosphate carboxy lyasecyclizing (EC 4.1.1.48), encoded by fig|6666666.670881.peg.1533.
- Indoleglycerol phosphate ⇌ Glyceraldehyde3-phosphate + indol in the c0pr. 1S 2R 1 C indol 3 ylglycerol 3 phosphate D glyceraldehyde 3 phosphate lyase (EC 4.1.2.8, 4.2.1.20), encoded by fig|6666666.670881.peg.1529 and fig|6666666.670881.peg.1535.
- L-Serine + indol → L-Tryptophan + H2O in the c0pr. L serine hydro lyase adding indole L tryptophan forming (EC 4.2.1.122, 4.2.1.20), encoded by fig|6666666.670881.peg.1535 and fig|6666666.670881.peg.1529.
- NH3 + Chorismate → H2O + Pyruvate + H+ + Anthranilate in the c0pr. chorismate pyruvate lyase amino accepting anthranilate forming (EC 4.1.3.27), encoded by fig|6666666.670881.peg.1531 and fig|6666666.670881.peg.1530.
- Chorismate → Prephenate in the c0pr. Chorismate pyruvatemutase (EC 5.4.99.5), encoded by unknown gene.
- Prephenate + NAD → p-hydroxyphenylpyruvate + NADH + CO2 in the c0pr. Prephenate:NAD+ oxidoreductase(decarboxylating) (EC 1.3.1.12), encoded by fig|6666666.670881.peg.1237.
- NADP + Prephenate → NADPH + CO2 + p-hydroxyphenylpyruvate in the c0pr. Prephenate:NADP+ oxidoreductase(decarboxylating) (EC 1.3.1.13), encoded by fig|6666666.670881.peg.1237.
- H+ + Prephenate → Phenylpyruvate + H2O + CO2 in the c0pr. prephenate hydro lyase decarboxylating phenylpyruvate forming (EC 4.2.1.51, 4.2.1.91), encoded by fig|6666666.670881.peg.286 or fig|6666666.670881.peg.1240.
- Pretyrosine + Oxaloacetate ⇌ L-Aspartate + Prephenate in the c0pr. L arogenate 2 oxoglutarate aminotransferase (EC 2.6.1.57, 2.6.1.78), encoded by fig|6666666.670881.peg.1239 or fig|6666666.670881.peg.3043.
- NADP + Shikimate ⇌ 3-Dehydroshikimate + NADPH + H+ in the c0pr. Shikimate NADP plus 3 oxidoreductase (EC 1.1.1.25, 1.1.1.282), encoded by fig|6666666.670881.peg.748.
- H+ + Pretyrosine → H2O + CO2 + L-Phenylalanine in the c0pr. L arogenate hydro lyase decarboxylating L phenylalanine forming (EC 4.2.1.51, 4.2.1.91), encoded by fig|6666666.670881.peg.286.
- H2O + Phosphoenolpyruvate + D-Erythrose4-phosphate → Phosphate + DAHP in the c0pr. Phosphoenolpyruvate D erythrose 4 phosphate C 1 carboxyvinyltransferase phosphate hydrolysing 2 carboxy 2 oxoethyl forming (EC 2.5.1.54, 4.1.2.15), encoded by unknown gene and fig|6666666.670881.peg.1238 and unknown gene.
- DAHP → 5-Dehydroquinate + Phosphate in the c0pr. 2 Dehydro 3 deoxy D arabino heptonate 7 phosphate phosphate lyase cyclyzing (EC 4.2.3.4), encoded by fig|6666666.670881.peg.1771.
- 5-Dehydroquinate → H2O + 3-Dehydroshikimate in the c0pr. 3-Dehydroquinate hydro-lyase (EC 4.2.1.10), encoded by fig|6666666.670881.peg.2399.